Others in Escherichia coli O111 H8 str CVM9570
Subsystem of AGORA2 Escherichia coli O111 H8 str CVM9570, a genome-scale metabolic model of Escherichia coli O111 H8 str CVM9570, version 2.01. It holds 4 reactions and 4 genes.

reaction | equation | compartment | EC | gene rule | PMID
CRNCDH: Carnityl-CoA dehydratse | L-Carnitinyl-CoA ⇌ crotonobetainyl-CoA + Water | cytosol | 4.2.1.149 | BD98_RS14230 | -
DHBS: 2,3-dihydroxybenzoate adenylate synthase | 2,3-Dihydroxybenzoate + ATP + proton → (2,3-Dihydroxybenzoyl)adenylate + Diphosphate | cytosol | 2.7.7.58 | BD98_RS02565 | -
PRODTHLOX: NADPH protein-disulfide oxidoreductase | Nicotinamide adenine dinucleotide phosphate + Protein dithiol ⇌ proton + Nicotinamide adenine dinucleotide phosphate - reduced + Protein disulfide | cytosol | - | BD98_RS08620 | -
TRDOXOX: Peptide-methionine thioredoxin-disulfide S-oxidoreductase | Water + Peptide-L-methionine + Oxidized thioredoxin ⇌ Peptide-L-methionine (R)-S-oxide + Reduced thioredoxin | cytosol | - | BD98_RS20260 | -